Selenocompound metabolism - Lactococcus lactis subsp. lactis KF147
KEGG pathway llk00450
Organism: Lactococcus lactis subsp. lactis KF147 (Prokaryotes > Bacteria > Bacilli > Lactococcus)
The steps and any description are KEGG's general ones. This genome's genes are matched to them by orthology.
Class: Metabolism > Metabolism of other amino acids

## Reactions
* L-Selenocysteine => L-Alanine + Hydrogen selenide. L-Selenocysteine + Reduced acceptor <=> Hydrogen selenide + L-Alanine + Acceptor (R03599, EC 4.4.1.16). Catalysed by cysteine desulfurase / selenocysteine lyase: sufS (LLKF_1964).
* L-Selenocysteine => L-Selenocystathionine. O-Phosphorylhomoserine + L-Selenocysteine <=> L-Selenocystathionine + Orthophosphate (R04944, EC 2.5.1.48). Catalysed by cystathionine gamma-synthase: cgs (LLKF_2111).
* L-Selenocystathionine => Selenohomocysteine. L-Selenocystathionine + H2O <=> Selenohomocysteine + Ammonia + Pyruvate (R04941, EC 4.4.1.13). Catalysed by cysteine-S-conjugate beta-lyase: cblB (LLKF_0801); cysteine-S-conjugate beta-lyase: cblA (LLKF_2110).
* Selenohomocysteine => L-Selenomethionine. Selenohomocysteine + 5-Methyltetrahydropteroyltri-L-glutamate <=> L-Selenomethionine + Tetrahydropteroyltri-L-glutamate (R09365, EC 2.1.1.14). Catalysed by 5-methyltetrahydropteroyltriglutamate--homocysteine methyltransferase: metE (LLKF_1320).
* L-Selenomethionine => Selenomethionyl-tRNA(Met). ATP + L-Selenomethionine + tRNA(Met) <=> AMP + Diphosphate + Selenomethionyl-tRNA(Met) (R04773, EC 6.1.1.10). Catalysed by methionyl-tRNA synthetase: metS (LLKF_0812).
* L-Selenocysteine => L-Selenocystathionine. O-Succinyl-L-homoserine + L-Selenocysteine <=> L-Selenocystathionine + Succinate (R04946, EC 2.5.1.48). Catalysed by cystathionine gamma-synthase: cgs.
* Selenite => Hydrogen selenide. Hydrogen selenide + 3 NADP+ + 3 H2O <=> Selenite + 3 NADPH + 5 H+ (R03596, EC 1.8.1.9). Catalysed by thioredoxin reductase (NADPH): trxB (LLKF_0969).
* Methylselenic acid => Methaneselenol. 2 NADPH + 2 H+ + Methylselenic acid <=> 2 NADP+ + 2 H2O + Methaneselenol (R09372, EC 1.8.1.9). Catalysed by thioredoxin reductase (NADPH): trxB.
